1217648.3 (emmamglass/ProbioticsAndWomensHealth): Exchange and demand reactions
Organism: Acinetobacter beijerinckii CIP 110307
46 reactions.

Boundary reactions, cytosol, leaves the system: Biomass.
Boundary reactions, extracellular, both ways: Fe2+; Na+; Folate; L-Tyrosine; L-Valine; L-Histidine; Mg; Nicotinamide; Citrulline; Adenosine; Ca2+; L-Leucine; PAN; Mn2+; Malonate; Co2+; L-Tryptophan; L-Phenylalanine; BIOT; Pyridoxol; Oxaloacetate; Cl-; Riboflavin; Thiamin; Phosphate; Citrate; Cytosine; K+; L-Methionine; L-Asparagine; H+; H2O; L-Alanine; L-Arginine; L-Aspartate; L-Cysteine; L-Glutamine; L-Glutamate; Glycine; L-Isoleucine; L-Lysine; L-Proline; L-Serine; L-Threonine; D-Glucose.